Path2Models BMID000000141408: Aminoacyl-tRNA biosynthesis
Organism: Thioalkalimicrobium cyclicum (strain DSM 14477 / JCM 11371 / ALM1)
23 reactions and 25 genes.
The model assigns no subsystems; reactions are grouped by the KEGG pathway of their KEGG reaction, so a group may be only a fragment of its pathway. Arrows are two-way because the pipeline did not curate directions.

1. 10-Formyltetrahydrofolate:L-methionyl-tRNA N-formyltransferase, EC 2.1.2.9
   (6S)-5,6,7,8-tetrahydrofolate + N-formylmethionyl-tRNA(fMet) ⇌ 10-formyltetrahydrofolate(2-) + Met-tRNA(Met)  (intracellular)
   Genes: Thicy_1520
   KEGG R03940

2. L-Methionine:tRNAMet ligase (AMP-forming), EC 6.1.1.10
   H(+) + diphosphate(3-) + AMP + Met-tRNA(Met) ⇌ ATP + L-methionine zwitterion + tRNA(Met)  (intracellular)
   Genes: Thicy_0588
   KEGG R03659

3. L-Cysteine:tRNA(Cys) ligase (AMP-forming), EC 6.1.1.16
   H(+) + ATP + L-cysteine zwitterion + tRNA(Cys) ⇌ diphosphate(3-) + AMP + L-cysteinyl-tRNA(Cys)  (intracellular)
   Genes: Thicy_0684
   KEGG R03650

4. L-glutamate:tRNA(Glu) ligase (AMP-forming), EC 6.1.1.17, 6.1.1.24
   ATP + L-glutamate + tRNA(Glu) ⇌ diphosphate(3-) + AMP + L-glutamyl-tRNA(Glu)  (intracellular)
   Genes: Thicy_0522
   KEGG R05578

5. Glu-tRNA(Gln):L-glutamine amido-ligase(ADP-forming), EC 6.3.5.7
   H2O + ATP + L-glutamine zwitterion + L-glutamyl-tRNA(Glu) ⇌ 2 H(+) + ADP + L-glutamate + Gln-tRNA(Gln) + phosphate  (intracellular)
   Genes: Thicy_1248 or Thicy_1249 or Thicy_1250
   KEGG R03905

6. L-Glutamine:tRNA(Gln) ligase (AMP-forming), EC 6.1.1.18
   H(+) + diphosphate(3-) + AMP + Gln-tRNA(Gln) ⇌ ATP + L-glutamine zwitterion + tRNA(Gln)  (intracellular)
   Genes: Thicy_0683
   KEGG R03652

7. Asp-tRNA(Asn):L-glutamine amido-ligase (ADP-forming), EC 6.3.5.6
   H2O + ATP + L-glutamine zwitterion + L-aspartyl-tRNA(Asn) ⇌ 2 H(+) + ADP + L-glutamate + Asn-tRNA(Asn) + phosphate  (intracellular)
   Genes: Thicy_1248 or Thicy_1249 or Thicy_1250
   KEGG R04212

8. L-Isoleucine:tRNA(Ile) ligase (AMP-forming), EC 6.1.1.5
   H(+) + diphosphate(3-) + AMP + L-isoleucyl-tRNA(Ile) ⇌ L-isoleucine zwitterion + ATP + tRNA(Ile)  (intracellular)
   Genes: Thicy_1176
   KEGG R03656

9. L-Histidine:tRNA(His) ligase (AMP-forming), EC 6.1.1.21
   H(+) + diphosphate(3-) + AMP + L-histidyl-tRNA(His) ⇌ L-histidine zwitterion + ATP + tRNA(His)  (intracellular)
   Genes: Thicy_0237
   KEGG R03655

10. L-Phenylalanine:tRNA(Ala) ligase (AMP-forming), EC 6.1.1.20
   H(+) + diphosphate(3-) + AMP + L-phenylalanyl-tRNA(Phe) ⇌ ATP + tRNA(Phe) + L-phenylalanine  (intracellular)
   Genes: Thicy_1424 or Thicy_1425
   KEGG R03660

11. L-Arginine:tRNA(Arg) ligase (AMP-forming), EC 6.1.1.19
   2 H(+) + diphosphate(3-) + AMP + Arg-tRNA(Arg) ⇌ ATP + L-argininium(1+) + tRNA(Arg)  (intracellular)
   Genes: Thicy_1514
   KEGG R03646

12. glycine:tRNA(Gly) ligase (AMP-forming), EC 6.1.1.14
   H(+) + diphosphate(3-) + AMP + glycyl-tRNA(Gly) ⇌ glycine + ATP + tRNA(Gly)  (intracellular)
   Genes: Thicy_1186 or Thicy_1187
   KEGG R03654

13. L-Aspartate:tRNA(Asp) ligase (AMP-forming), EC 6.1.1.12, 6.1.1.23
   ATP + L-aspartate(1-) + tRNA(Asp) ⇌ diphosphate(3-) + AMP + L-aspartyl-tRNA(Asn)  (intracellular)
   Genes: Thicy_1026
   KEGG R05577

14. L-Serine:tRNA(Ser) ligase (AMP-forming), EC 6.1.1.11
   H(+) + diphosphate(3-) + AMP + L-seryl-tRNA(Ser) ⇌ ATP + L-serine + tRNA(Ser)  (intracellular)
   Genes: Thicy_0979
   KEGG R03662

15. L-serine:tRNASec ligase (AMP-forming), EC 6.1.1.11
   H(+) + ATP + L-serine + tRNA(Sec) ⇌ diphosphate(3-) + AMP + L-seryl-tRNA(Sec)  (intracellular)
   Genes: Thicy_0979
   KEGG R08218

16. L-Valine:tRNAVal ligase (AMP-forming), EC 6.1.1.9
   H(+) + diphosphate(3-) + AMP + L-valyl-tRNA(Val) ⇌ L-valine zwitterion + ATP + tRNA(Val)  (intracellular)
   Genes: Thicy_1397
   KEGG R03665

17. L-Alanine:tRNA(Ala) ligase (AMP-forming), EC 6.1.1.7
   H(+) + diphosphate(3-) + AMP + Ala-tRNA(Ala) ⇌ ATP + L-alanine zwitterion + tRNA(Ala)  (intracellular)
   Genes: Thicy_0504
   KEGG R03038

18. L-Lysine:tRNALys ligase (AMP-forming), EC 6.1.1.6
   H(+) + ATP + L-lysinium(1+) + MNXM95609 ⇌ diphosphate(3-) + AMP + L-lysyl-tRNA(Lys)  (intracellular)
   Genes: Thicy_0827
   KEGG R03658

19. L-Leucine:tRNA(Leu) ligase (AMP-forming), EC 6.1.1.4
   H(+) + diphosphate(3-) + AMP + Leu-tRNA(Leu) ⇌ L-leucine zwitterion + ATP + tRNA(Leu)  (intracellular)
   Genes: Thicy_1389
   KEGG R03657

20. L-Threonine:tRNA(Thr) ligase (AMP-forming), EC 6.1.1.3
   H(+) + diphosphate(3-) + AMP + L-threonyl-tRNA(Thr) ⇌ L-threonine zwitterion + ATP + tRNA(Thr)  (intracellular)
   Genes: Thicy_1429
   KEGG R03663

21. L-Tryptophan -tRNA(Trp) ligase (AMP-forming), EC 6.1.1.2
   H(+) + diphosphate(3-) + AMP + L-tryptophyl-tRNA(Trp) ⇌ ATP + tRNA(Trp) + L-tryptophan zwitterion  (intracellular)
   Genes: Thicy_0445
   KEGG R03664

22. L-Tyrosine:tRNA(Tyr) ligase (AMP-forming), EC 6.1.1.1
   H(+) + diphosphate(3-) + AMP + L-tyrosyl-tRNA(Tyr) ⇌ ATP + L-tyrosine zwitterion + tRNA(Tyr)  (intracellular)
   Genes: Thicy_0262
   KEGG R02918

23. L-proline:tRNA(Pro) ligase (AMP-forming), EC 6.1.1.15
   H(+) + diphosphate(3-) + AMP + L-prolyl-tRNA(Pro) ⇌ L-proline + ATP + tRNA(Pro)  (intracellular)
   Genes: Thicy_0601
   KEGG R03661